m2GEM (ssbio/Alveolar-Macrophage): Fatty acid oxidation (part 2 of 2)
Organism: Homo sapiens
329 reactions and 65 genes.

167. MAR03442
   H+ + NADPH + 2-trans-9,12,15,18-all-cis-tetracosapentaenoyl-CoA <=> (9Z,12Z,15Z,18Z)-tetracosatetraenoyl-CoA + NADP+  (endoplasmic reticulum)
   Genes: ELOVL1
   Evidence: PMID 10970790

168. MAR03535
   3(S)-hydroxy-tetracosa-12,15,18,21-all-cis-tetraenoyl-CoA <=> H2O + trans,cis,cis,cis,cis-2,12,15,18,21-tetracosapentaenoyl-CoA  (endoplasmic reticulum)
   Genes: ELOVL1
   Evidence: PMID 10970790

169. MAR03507
   H+ + NADPH + trans,cis,cis,cis,cis-2,12,15,18,21-tetracosapentaenoyl-CoA <=> 12,15,18,21-tetracosatetraenoyl-CoA + NADP+  (endoplasmic reticulum)
   Genes: ELOVL1
   Evidence: PMID 10970790

170. MAR03404, EC 1.2.1.48
   (5Z,8Z,11Z,14Z,17Z)-eicosapentaenoyl-CoA + H+ + malonyl-CoA => CO2 + CoA + 3-oxo-docosa-7,10,13,16,19-all-cis-pentaenoyl-CoA  (endoplasmic reticulum)
   Genes: ELOVL5 or ELOVL1 or ELOVL6 or ELOVL2
   Evidence: PMID 10970790

171. MAR03405, EC 6.2.1.24
   H+ + NADPH + 3-oxo-docosa-7,10,13,16,19-all-cis-pentaenoyl-CoA <=> NADP+ + 3(S)-hydroxy-docosa-7,10,13,16,19-all-cis-pentaenoyl-CoA  (endoplasmic reticulum)
   Genes: ELOVL1
   Evidence: PMID 10970790

172. MAR03410, EC 1.2.1.48
   3(S)-hydroxy-docosa-7,10,13,16,19-all-cis-pentaenoyl-CoA <=> H2O + 2-trans-7,10,13,16,19-all-cis-docosahexaenoyl-CoA  (endoplasmic reticulum)
   Genes: ELOVL1
   Evidence: PMID 10970790

173. MAR03403, EC 1.14.11.18
   H+ + NADPH + 2-trans-7,10,13,16,19-all-cis-docosahexaenoyl-CoA <=> (7Z,10Z,13Z,16Z,19Z)-docosapentaenoyl-CoA + NADP+  (endoplasmic reticulum)
   Genes: ELOVL1
   Evidence: PMID 10970790

174. MAR03438
   (4Z,7Z,10Z,13Z,16Z,19Z)-docosahexaenoyl-CoA + 3 H+ + NADPH <=> (7Z,10Z,13Z,16Z)-docosatetraenoyl-CoA + NADP+  (endoplasmic reticulum)
   Genes: ELOVL1
   Evidence: PMID 10970790

175. MAR03439
   (7Z,10Z,13Z,16Z)-docosatetraenoyl-CoA + malonyl-CoA => CO2 + CoA + H+ + 3-oxo-all-cis-6,9,12,15,18-tetracosapentaenoyl-CoA  (cytosol)
   Genes: ELOVL5 or ELOVL4 or ELOVL6 or ELOVL2
   Evidence: PMID 10970790

176. MAR03485
   H+ + linoleoyl-CoA + malonyl-CoA => CO2 + CoA + 3-oxoeicosa-cis,cis-11,14-dienoyl-CoA  (endoplasmic reticulum)
   Genes: ELOVL5 or ELOVL1 or ELOVL6 or ELOVL2
   Evidence: PMID 10970790

177. MAR03487
   H+ + NADPH + 3-oxoeicosa-cis,cis-11,14-dienoyl-CoA <=> NADP+ + (3S)-hydroxy-eicosa-cis,cis-11,14-dienoyl-CoA  (endoplasmic reticulum)
   Genes: ELOVL1
   Evidence: PMID 10970790

178. MAR03490
   (3S)-hydroxy-eicosa-cis,cis-11,14-dienoyl-CoA <=> H2O + trans,cis,cis-2,11,14-eicosatrienoyl-CoA  (endoplasmic reticulum)
   Genes: ELOVL1
   Evidence: PMID 10970790

179. MAR03492
   H+ + NADPH + trans,cis,cis-2,11,14-eicosatrienoyl-CoA <=> (11Z,14Z)-eicosadienoyl-CoA + NADP+  (endoplasmic reticulum)
   Genes: ELOVL1
   Evidence: PMID 10970790

180. MAR03494
   dihomo-gamma-linolenoyl-CoA + H+ + malonyl-CoA => CO2 + CoA + 3-oxo-docosa-cis,cis,cis-10,13,16-trienoyl-CoA  (endoplasmic reticulum)
   Genes: ELOVL5 or ELOVL1 or ELOVL6 or ELOVL2
   Evidence: PMID 10970790

181. MAR03495, EC 6.2.1.3
   H+ + NADPH + 3-oxo-docosa-cis,cis,cis-10,13,16-trienoyl-CoA <=> NADP+ + 3(S)-hydroxy-10,13,16-all-cis-docosatrienoyl-CoA  (endoplasmic reticulum)
   Genes: ELOVL1
   Evidence: PMID 10970790

182. MAR03496, EC 1.3.1.70
   3(S)-hydroxy-10,13,16-all-cis-docosatrienoyl-CoA <=> H2O + trans,cis,cis,cis-2,10,13,16-docosatetraenoyl-CoA  (endoplasmic reticulum)
   Genes: ELOVL1
   Evidence: PMID 10970790

183. MAR03497, EC 2.3.1.16
   H+ + NADPH + trans,cis,cis,cis-2,10,13,16-docosatetraenoyl-CoA <=> 10,13,16-docosatrienoyl-CoA + NADP+  (endoplasmic reticulum)
   Genes: ELOVL1
   Evidence: PMID 10970790

184. Enoyl Coenzyme A Hydratase, EC 4.2.1.17
   3alpha,7alpha,12alpha-trihydroxy-5beta-cholest-24-enoyl-CoA + H2O <=> 24(R),25(R)-Varanoyl Coenzyme A  (peroxisome)
   Genes: EHHADH
   Evidence: PMID 10709654

185. 3-Hydroxyacyl Coenzyme A Dehydrogenase, EC 1.1.1.35
   NAD+ + 24(R),25(R)-Varanoyl Coenzyme A <=> 3alpha,7alpha,12alpha-trihydroxy-5beta-24-oxocholestanoyl-CoA + H+ + NADH  (peroxisome)
   Genes: EHHADH or HSD17B4
   Evidence: PMID 10709654

186. Transport of 2-Methylcrotonoyl Coenzyme A into Cytosol
   tiglyl-CoA [mitochondria] <=> tiglyl-CoA [cytosol]
   Genes: DBI
   Evidence: PMID 20511713, 11859412, 16908521, 8001684

187. Production of Tiglylcarnitine
   L-carnitine + tiglyl-CoA <=> CoA + Tiglyl Carnitine  (cytosol)
   Genes: CPT1A or CPT1C or CPT1B
   Evidence: PMID 8930414, 14518824

188. Transport of (R)-3-Hydroxybutanoyl Coenzyme A into Cytosol
   (R)-3-hydroxybutanoyl-CoA [mitochondria] <=> (R)-3-hydroxybutanoyl-CoA [cytosol]
   Genes: DBI
   Evidence: PMID 20511713, 11859412, 16908521, 8001684

189. Production of 3-Hydroxybytyryl Carnitinec
   L-carnitine + (R)-3-hydroxybutanoyl-CoA <=> CoA + 3-Hydroxy Butyryl Carnitine  (cytosol)
   Genes: CPT1A or CPT1C or CPT1B
   Evidence: PMID 17442642

190. Production of Decanoylcarnitine
   decanoyl-CoA + L-carnitine <=> CoA + Decanoyl Carnitine  (cytosol)
   Genes: CPT1A or CPT1C or CPT1B
   Evidence: PMID 18767270, 18075239

191. Production of Sebacoylcarnitine
   L-carnitine + Sebacoyl Coenzyme A <=> CoA + Sebacoyl Carnitine  (cytosol)
   Genes: CPT1A or CPT1C or CPT1B
   Evidence: PMID 20173117

192. Production of Tetradecadienoylcarnitine
   L-carnitine + Tetradecadienoyl Coenzyme A <=> CoA + Tetradecadienoyl Carnitine  (cytosol)
   Genes: CPT1A or CPT1C or CPT1B
   Evidence: PMID 11433098

193. Production of Hexanoylcarnitine
   hexanoyl-CoA + L-carnitine <=> CoA + Hexanoyl Carnitine  (cytosol)
   Genes: CPT1A or CPT1C or CPT1B
   Evidence: PMID 8214594, 8496747, 8491807

194. Production of Adipoylcarnitine
   L-carnitine + Adipoyl Coenzyme A <=> CoA + Adipoyl Carnitine  (cytosol)
   Genes: CPT1A or CPT1C or CPT1B

195. Production of Suberylcarnitine
   L-carnitine + Suberyl Coenzyme A <=> CoA + Suberyl Carnitine  (cytosol)
   Genes: CPT1A or CPT1C or CPT1B

196. Transport of Decanoate (N-C10:0) into the E.R. by Diffusion
   decanoic acid [cytosol] <=> decanoic acid [endoplasmic reticulum]
   Evidence: PMID 20086080, 16829065, 19801636, 10446294

197. Fatty Acid Omega Oxidation (Mc10->W-Ohmc10), Endoplasmatic Reticulum
   H+ + NADPH + O2 + decanoic acid => H2O + NADP+ + W-Hydroxydecanoicacid  (endoplasmic reticulum)
   Genes: CYP4F2 and CYP4F3
   Evidence: PMID 8596483

198. Transport of W-Hydroxydecanoic Acid by Diffusion
   W-Hydroxydecanoicacid [endoplasmic reticulum] <=> W-Hydroxydecanoicacid [cytosol]
   Evidence: PMID 10331655, 11478366

199. Fatty Acid Omega Oxidation (W-Ohmc10->Dc10)
   H2O + 2 NAD+ + W-Hydroxydecanoicacid => 3 H+ + 2 NADH + Sebacicacid  (cytosol)
   Genes: ALDH3A2 and ADH5

200. Absorption Or Uptake of 13-Docosenoic Acid into Cells
   ATP [cytosol] + cis-erucic acid [extracellular] + CoA [cytosol] => AMP [cytosol] + PPi [cytosol] + 13-Docosenoyl Coenzyme A [cytosol]
   Genes: SLC27A5 or SLC27A6 or SLC27A1 or SLC27A2 or SLC27A3 or SLC27A4
   Evidence: PMID 16868315, 17901542, 16357361, 17495600

201. Fatty Acid Beta Oxidation (C10:1->C8:0), Peroxisomal
   (2E)-decenoyl-CoA + CoA + H2O + NAD+ => acetyl-CoA + H+ + NADH + octanoyl-CoA  (peroxisome)
   Genes: ACAA1 and EHHADH and HSD17B4
   Evidence: PMID 20558530

202. Fatty Acid Beta Xoidation (C12:1->C10), Peroxisomal
   (2E)-dodecenoyl-CoA + CoA + H2O + NAD+ => acetyl-CoA + decanoyl-CoA + H+ + NADH  (peroxisome)
   Genes: ACAA1 and EHHADH and HSD17B4
   Evidence: PMID 10709653, 11296696, 11330072, 16766224

203. Fatty Acid Beta Oxidation (C12->C10), Mitochondrial
   CoA + FAD + H2O + lauroyl-CoA + NAD+ => acetyl-CoA + decanoyl-CoA + FADH2 + H+ + NADH  (mitochondria)
   Genes: ACADM and ECHS1 and HADH and ACAA2
   Evidence: PMID 20195903, 20490924, 17143551

204. Trans-Dec-2-Enoyl Coenzyme A Reductase, EC 1.3.1.38
   decanoyl-CoA + NADP+ <=> (2E)-decenoyl-CoA + H+ + NADPH  (mitochondria)
   Genes: PECR or MECR
   Evidence: PMID 12654921

205. Fatty Acid Beta Oxidation (C10:1->C8), Mitochondrial
   (2E)-decenoyl-CoA + CoA + H2O + NAD+ => acetyl-CoA + H+ + NADH + octanoyl-CoA  (mitochondria)
   Genes: ECHS1 and HADH and ACAA2
   Evidence: PMID 20195903, 20490924, 17143551

206. Fatty Acid Beta Oxidation (C10->Ohc10), Mitochondrial
   decanoyl-CoA + FAD + H2O => (S)-hydroxydecanoyl-CoA + FADH2  (mitochondria)
   Genes: ACADM and ECHS1
   Evidence: PMID 1730577, 1912723, 7318031

207. Transport of (S)-3-Hydroxydecanoyl Coenzyme A from Mitochondria into the Cytosol
   (S)-hydroxydecanoyl-CoA [mitochondria] <=> (S)-hydroxydecanoyl-CoA [cytosol]
   Genes: DBI
   Evidence: PMID 20511713, 11859412, 16908521, 8001684

208. Production of 3-Ohdecanoylcarnitinec
   L-carnitine + (S)-hydroxydecanoyl-CoA <=> CoA + 3-Hydroxydecanoylcarnitine  (cytosol)
   Genes: CPT1A or CPT1C or CPT1B
   Evidence: PMID 10657396, 15794660

209. Fatty Acid Beta Oxidation (C10->C8), Mitochondrial
   CoA + decanoyl-CoA + FAD + H2O + NAD+ => acetyl-CoA + FADH2 + H+ + NADH + octanoyl-CoA  (mitochondria)
   Genes: ACADM and ECHS1 and HADH and ACAA2
   Evidence: PMID 20195903, 20490924, 17143551

210. Fatty Acid Beta Oxidation (C12->Ohc12), Mitochondrial
   FAD + H2O + lauroyl-CoA => (S)-3-hydroxydodecanoyl-CoA + FADH2  (mitochondria)
   Genes: ACADM and ECHS1
   Evidence: PMID 1730577

211. Transport of (S)-3-Hydroxydodecanoyl Coenzyme A from Mitochondria into the Cytosol
   (S)-3-hydroxydodecanoyl-CoA [mitochondria] <=> (S)-3-hydroxydodecanoyl-CoA [cytosol]
   Genes: DBI
   Evidence: PMID 20511713, 11859412, 16908521, 8001684

212. Production of 3-Ohdodecanoylcarnitinec
   L-carnitine + (S)-3-hydroxydodecanoyl-CoA <=> CoA + 3-Hydroxydodecanoylcarnitine  (cytosol)
   Genes: CPT1A or CPT1C or CPT1B
   Evidence: PMID 10657396, 15794660

213. Formation of Dodecanedioyl Carnitine
   L-carnitine + Dodecanedioyl Coenzyme A <=> CoA + Dodecanedioyl Carnitine  (cytosol)
   Genes: CPT1A or CPT1C or CPT1B
   Evidence: PMID 16146704

214. Fatty Acid Beta Oxidation (C14->C14Oh), Mitochondrial
   FAD + H2O + myristoyl-CoA => (S)-3-hydroxytetradecanoyl-CoA + FADH2  (mitochondria)
   Genes: ACADVL and HADHA
   Evidence: PMID 11427448

215. Transport of (S)-3-Hydroxytetradecanoyl Coenzyme A from Mitochondria into the Cytosol
   (S)-3-hydroxytetradecanoyl-CoA [mitochondria] <=> (S)-3-hydroxytetradecanoyl-CoA [cytosol]
   Genes: DBI
   Evidence: PMID 20511713, 11859412, 16908521, 8001684

216. Production of 3-Hydroxytetradecanoylcarnitine
   L-carnitine + (S)-3-hydroxytetradecanoyl-CoA <=> CoA + 3-Hydroxy-Tetradecanoyl Carnitine  (cytosol)
   Genes: CPT1A or CPT1C or CPT1B
   Evidence: PMID 15896654

217. Fatty Acid Alpha Oxidation (2-Hydroxyphytanoyl Coenzyme A) (NADP), Peroxisomal
   2-hydroxyphytanoyl-CoA + H2O + NADP+ => formyl-CoA + 2 H+ + NADPH + pristanic acid  (peroxisome)
   Genes: ALDH3A2 and HACL1
   Evidence: PMID 11356164, 8144536

218. Fatty Acid Alpha Oxidation (2-Hydroxyphytanoyl Coenzyme A) (NAD), Peroxisomal
   2-hydroxyphytanoyl-CoA + H2O + NAD+ => formyl-CoA + 2 H+ + NADH + pristanic acid  (peroxisome)
   Genes: ALDH3A2 and HACL1
   Evidence: PMID 11591435

219. Fatty Acid Omega Oxidation (C16->W-Ohc16), Endoplasmatic Reticulum
   H+ + NADPH + O2 + palmitate => H2O + NADP+ + 16-hydroxyhexadecanoic acid  (endoplasmic reticulum)
   Genes: CYP4F2 and CYP4F3
   Evidence: PMID 4703570, 9827430, 15060085

220. Fatty Acid Beta Oxidation (C18:2->C18:2Oh), Mitochondrial
   FAD + H2O + linoleoyl-CoA => FADH2 + 3-Hydroxyoctadecadienoyl Coenzyme A  (mitochondria)
   Genes: ACADVL and HADHA
   Evidence: PMID 9510849

221. Transport of 3-Hydroxyoctadecadienoyl Coenzyme A from Mitochondria into Cytosol
   3-Hydroxyoctadecadienoyl Coenzyme A [mitochondria] <=> 3-Hydroxyoctadecadienoyl Coenzyme A [cytosol]
   Genes: DBI
   Evidence: PMID 20511713, 11859412, 16908521, 8001684

222. Production of 3-Hydroxyoctadecadienoylcarnitine
   L-carnitine + 3-Hydroxyoctadecadienoyl Coenzyme A <=> CoA + 3-Hydroxyoctadecadienoylcarnitine  (cytosol)
   Genes: CPT1A or CPT1C or CPT1B
   Evidence: PMID 15794660

223. Fatty Acid Beta Oxidation (C22:5->C22:6), Mitochondrial
   (4Z,7Z,10Z,13Z,16Z)-docosapentaenoyl-CoA + FAD => FADH2 + 2,4,7,10,13,16-Docosahexenoyl Coenzyme A  (mitochondria)
   Genes: ACADVL
   Evidence: PMID 17374501

224. Fatty Acid Beta Oxidation (C22:6->C22:5), Mitochondrial
   H+ + NADPH + 2,4,7,10,13,16-Docosahexenoyl Coenzyme A => NADP+ + 3,7,10,13,16-Docosapentenoyl Coenzyme A  (mitochondria)
   Genes: DECR1
   Evidence: PMID 7818482

225. Isomerization (C22:5), Mitochondrial
   3,7,10,13,16-Docosapentenoyl Coenzyme A => 2,7,10,13,16-Docosapentenoyl Coenzyme A  (mitochondria)
   Genes: ECI1
   Evidence: PMID 15351645

226. Fatty Acid Beta Oxidation (C22:5->C20:4), Mitochondrial
   CoA + H2O + NAD+ + 2,7,10,13,16-Docosapentenoyl Coenzyme A => acetyl-CoA + H+ + NADH + 5,8,11,14-Eicosatetraenoyl Coenzyme A  (mitochondria)
   Genes: HADHA and HADHB
   Evidence: PMID 20195903, 20490924, 17143551

227. Fatty Acid Beta Oxidation (C20:4->C18:4), Mitochondrial
   CoA + FAD + H2O + NAD+ + 5,8,11,14-Eicosatetraenoyl Coenzyme A => acetyl-CoA + FADH2 + H+ + NADH + 3,6,9,12-Octadecatetraenoyl Coenzyme A  (mitochondria)
   Genes: ACADVL and HADHA and HADHB
   Evidence: PMID 20195903, 20490924, 17143551

228. Isomerization of (C18:4), Mitochondrial
   3,6,9,12-Octadecatetraenoyl Coenzyme A => 2,6,9,12-Octadecatetraenoyl Coenzyme A  (mitochondria)
   Genes: ECI1
   Evidence: PMID 15351645

229. Fatty Acid Beta Oxidation (C18:4->C16:3), Mitochondrial
   CoA + H2O + NAD+ + 2,6,9,12-Octadecatetraenoyl Coenzyme A => acetyl-CoA + H+ + NADH + 4,7,10-Hexadecatrienoyl Coenzyme A  (mitochondria)
   Genes: HADHA and HADHB
   Evidence: PMID 20195903, 20490924, 17143551

230. Fatty Acid Beta Oxidation (C16:3->C16:4), Mitochondrial
   FAD + 4,7,10-Hexadecatrienoyl Coenzyme A => FADH2 + 2,4,7,10-Hexadecatetraenoyl Coenzyme A  (mitochondria)
   Genes: ACADVL
   Evidence: PMID 17374501

231. Fatty Acid Beta Oxidation (C16:4->C16:3), Mitochondrial
   H+ + NADPH + 2,4,7,10-Hexadecatetraenoyl Coenzyme A => NADP+ + 3,7,10-Hexadecatrienoyl Coenzyme A  (mitochondria)
   Genes: DECR1
   Evidence: PMID 7818482

232. Isomerization (C16:3), Mitochondrial
   3,7,10-Hexadecatrienoyl Coenzyme A => 2,7,10-Hexadecatrienoyl Coenzyme A  (mitochondria)
   Genes: ECI1
   Evidence: PMID 15351645

233. Fatty Acid Beta Oxidation (C16:3->C14:2), Mitochondrial
   CoA + H2O + NAD+ + 2,7,10-Hexadecatrienoyl Coenzyme A => acetyl-CoA + H+ + NADH + 5,8-Tetradecadienoyl Coenzyme A  (mitochondria)
   Genes: HADHA and HADHB
   Evidence: PMID 20195903, 20490924, 17143551

234. Fatty Acid Beta Oxidation (C14:2->C12:2), Mitochondrial
   CoA + FAD + H2O + NAD+ + 5,8-Tetradecadienoyl Coenzyme A => acetyl-CoA + FADH2 + H+ + NADH + 3,6-Dodecadienoyl Coenzyme A  (mitochondria)
   Genes: ACADVL and HADHA and HADHB
   Evidence: PMID 20195903, 20490924, 17143551

235. Isomerization (C12:2), Mitochondrial
   3,6-Dodecadienoyl Coenzyme A => 2,6-Dodecadienoyl Coenzyme A  (mitochondria)
   Genes: ECI1
   Evidence: PMID 15351645

236. Fatty Acid Beta Oxidation (C12:2->C10:1), Mitochondrial
   CoA + H2O + NAD+ + 2,6-Dodecadienoyl Coenzyme A => 4-cis-decenoyl-CoA + acetyl-CoA + H+ + NADH  (mitochondria)
   Genes: ECHS1 and HADH and ACAA2
   Evidence: PMID 20195903, 20490924, 17143551

237. Acyl Coenzyme A Oxidase, EC 1.3.3.6
   4-cis-decenoyl-CoA + O2 => 2-trans-4-cis-decadienoyl-CoA + H2O2  (mitochondria)
   Genes: ACOX1
   Evidence: PMID 11356164, 7775433

238. Reduction (C10:2->C10:1), Mitochondrial
   2-trans-4-cis-decadienoyl-CoA + H+ + NADPH => NADP+ + trans-3-decenoyl-CoA  (mitochondria)
   Genes: DECR1
   Evidence: PMID 7818482

239. Fatty Acid Beta Oxidation (C22:6->C22:7), Mitochondrial
   (4Z,7Z,10Z,13Z,16Z,19Z)-docosahexaenoyl-CoA + FAD => FADH2 + 2,4,7,10,13,16,19-Docosaheptenoyl Coenzyme A  (mitochondria)
   Genes: ACADVL
   Evidence: PMID 17374501

240. Fatty Acid Beta Oxidation (C22:7->C22:6), Mitochondrial
   H+ + NADPH + 2,4,7,10,13,16,19-Docosaheptenoyl Coenzyme A => NADP+ + 3,7,10,13,16,19-Docosahexenoyl Coenzyme A  (mitochondria)
   Genes: DECR1
   Evidence: PMID 7818482

241. Isomerization (C22:6), Mitochondrial
   3,7,10,13,16,19-Docosahexenoyl Coenzyme A => 2,7,10,13,16,19-Docosahexenoyl Coenzyme A  (mitochondria)
   Genes: ECI1
   Evidence: PMID 15351645

242. Fatty Acid Beta Oxidation (C22:6->C20:5), Mitochondrial
   CoA + H2O + NAD+ + 2,7,10,13,16,19-Docosahexenoyl Coenzyme A => acetyl-CoA + H+ + NADH + 5,8,11,14,17-Eicosapentenoyl Coenzyme A  (mitochondria)
   Genes: ACADVL and HADHA and HADHB
   Evidence: PMID 20195903, 20490924, 17143551

243. Fatty Acid Beta Oxidation (C20:5->C18:5), Mitochondrial
   CoA + FAD + H2O + NAD+ + 5,8,11,14,17-Eicosapentenoyl Coenzyme A => acetyl-CoA + FADH2 + H+ + NADH + 3,6,9,12,15-Octadecapentenoyl Coenzyme A  (mitochondria)
   Genes: ACADVL and HADHA and HADHB
   Evidence: PMID 20195903, 20490924, 17143551

244. Isomerization (C18:5), Mitochondrial
   3,6,9,12,15-Octadecapentenoyl Coenzyme A => 2,6,9,12,15-Octadecapentenoyl Coenzyme A  (mitochondria)
   Genes: ECI1
   Evidence: PMID 15351645

245. Fatty Acid Beta Oxidation (C18:5->C16:4), Mitochondrial
   CoA + H2O + NAD+ + 2,6,9,12,15-Octadecapentenoyl Coenzyme A => acetyl-CoA + H+ + NADH + 4,7,10,13-Hexadecatetraenoyl Coenzyme A  (mitochondria)
   Genes: ACADVL and HADHA and HADHB
   Evidence: PMID 20195903, 20490924, 17143551

246. Fatty Acid Beta Oxidation (C16:4->C16:5), Mitochondrial
   FAD + 4,7,10,13-Hexadecatetraenoyl Coenzyme A => FADH2 + 2,4,7,10,13-Hexadecapentaenoyl Coenzyme A  (mitochondria)
   Genes: ACADVL
   Evidence: PMID 17374501

247. Fatty Acid Beta Oxidation (C16:5->C16:4), Mitochondrial
   H+ + NADPH + 2,4,7,10,13-Hexadecapentaenoyl Coenzyme A => NADP+ + 3,7,10,13-Hexadecatetraenoyl Coenzyme A  (mitochondria)
   Genes: DECR1
   Evidence: PMID 7818482

248. Isomerization (C16:4), Mitochondrial
   3,7,10,13-Hexadecatetraenoyl Coenzyme A => 2,7,10,13-Hexadecatetraenoyl Coenzyme A  (mitochondria)
   Genes: ECI1
   Evidence: PMID 15351645

249. Fatty Acid Beta Oxidation (C16:4->C14:3), Mitochondrial
   CoA + H2O + NAD+ + 2,7,10,13-Hexadecatetraenoyl Coenzyme A => acetyl-CoA + H+ + NADH + 5,8,11-Tetradecatrienoyl Coenzyme A  (mitochondria)
   Genes: HADHA and HADHB
   Evidence: PMID 20195903, 20490924, 17143551

250. Fatty Acid Beta Oxidation (C14:3->C12:3), Mitochondrial
   CoA + FAD + H2O + NAD+ + 5,8,11-Tetradecatrienoyl Coenzyme A => acetyl-CoA + FADH2 + H+ + NADH + 3,6,9-Dodecatrienoyl Coenzyme A  (mitochondria)
   Genes: ACADVL and HADHA and HADHB
   Evidence: PMID 20195903, 20490924, 17143551

251. Isomerization (C12:3), Mitochondrial
   3,6,9-Dodecatrienoyl Coenzyme A => 2,6,9-Dodecatrienoyl Coenzyme A  (mitochondria)
   Genes: ECI1
   Evidence: PMID 15351645

252. Fatty Acid Beta Oxidation (C12:3->C10:2), Mitochondrial
   CoA + H2O + NAD+ + 2,6,9-Dodecatrienoyl Coenzyme A => acetyl-CoA + H+ + NADH + 4,7-Decadienoyl Coenzyme A  (mitochondria)
   Genes: ECHS1 and HADH and ACAA2
   Evidence: PMID 20195903, 20490924, 17143551

253. Fatty Acid Beta Oxidation (C10:2->C10:3), Mitochondrial
   FAD + 4,7-Decadienoyl Coenzyme A => FADH2 + 2,4,7-Decatrienoyl Coenzyme A  (mitochondria)
   Genes: ACADM
   Evidence: PMID 15337167

254. Fatty Acid Beta Oxidation (C10:3->C10:2), Mitochondrial
   H+ + NADPH + 2,4,7-Decatrienoyl Coenzyme A => NADP+ + 3,7-Decadienoyl Coenzyme A  (mitochondria)
   Genes: DECR1
   Evidence: PMID 7818482

255. Isomerization (C10:2), Mitochondrial
   3,7-Decadienoyl Coenzyme A => 2,7-Decadienoyl Coenzyme A  (mitochondria)
   Genes: ECI1
   Evidence: PMID 15351645

256. Fatty Acid Beta Oxidation (C10:2->C8:1), Mitochondrial
   CoA + H2O + NAD+ + 2,7-Decadienoyl Coenzyme A => acetyl-CoA + H+ + NADH + 5-Octenoyl Coenzyme A  (mitochondria)
   Genes: ECHS1 and HADH and ACAA2
   Evidence: PMID 20195903, 20490924, 17143551

257. Fatty Acid Beta Oxidation (C8:1->C6:1), Mitochondrial
   CoA + FAD + H2O + NAD+ + 5-Octenoyl Coenzyme A => acetyl-CoA + FADH2 + H+ + NADH + 3-Hexenoyl Coenzyme A  (mitochondria)
   Genes: ACADM and ECHS1 and HADH and ACAA2
   Evidence: PMID 20195903, 20490924, 17143551

258. Isomerization (C6:1), Mitochondrial
   3-Hexenoyl Coenzyme A => (2E)-hexenoyl-CoA  (mitochondria)
   Genes: ECI1
   Evidence: PMID 15351645

259. Fatty Acid Beta Oxidation (C6:1->C4:0), Mitochondrial
   (2E)-hexenoyl-CoA + CoA + H2O + NAD+ => acetyl-CoA + butyryl-CoA + H+ + NADH  (mitochondria)
   Genes: ECHS1 and HADH and ACAA2
   Evidence: PMID 20195903, 20490924, 17143551

260. Hydrolysis of 5, 8, 11, 14, 17-Eicosapentenoylcoa to 5, 8, 11, 14, 17-Eicosapentenoic Acid, EC 3.1.2.2
   H2O + 5,8,11,14,17-Eicosapentenoyl Coenzyme A => CoA + H+ + 5,8,11,14,17-Eicosapentenoic Acid  (mitochondria)
   Genes: ACOT7 or ACOT8 or ACOT13 or ACOT2
   Evidence: PMID 11755680

261. Fatty Acid Omega Oxidation by Hydroxylases (C22->C22Dc), Endoplasmatic Reticulum
   behenic acid + 2 H+ + 3 NADPH + 3 O2 => 4 H2O + 3 NADP+ + Docosanedioicacid  (endoplasmic reticulum)
   Genes: CYP4F2 and CYP4F3
   Evidence: PMID 15716582, 19783438

262. Fatty Acid Omega Oxidation (C22->W-Ohc22), Endoplasmatic Reticulum
   behenic acid + NADPH + O2 => H2O + NADP+ + W-Hydroxydocosanoicacid  (endoplasmic reticulum)
   Genes: CYP4F2 and CYP4F3
   Evidence: PMID 15716582, 19783438

263. Transport of W-Hydroxydocosanoic Acid by Diffusion
   W-Hydroxydocosanoicacid [endoplasmic reticulum] <=> W-Hydroxydocosanoicacid [cytosol]
   Evidence: PMID 10331655, 11478366

264. Fatty Acid Omega Oxidation (W-Ohc22->C22Dc)
   H2O + 2 NAD+ + W-Hydroxydocosanoicacid => 2 H+ + 2 NADH + Docosanedioicacid  (cytosol)
   Genes: ALDH3A2 and ADH5
   Evidence: PMID 15716582

265. Fatty Acid Beta Oxidation (C24:1->C22:1), Peroxisomal
   (15Z)-tetracosenoyl-CoA + CoA + FAD + H2O + NAD+ => acetyl-CoA + FADH2 + H+ + NADH + 13-Docosenoyl Coenzyme A  (peroxisome)
   Genes: ACAA1 and EHHADH and HSD17B4 and ACOX1
   Evidence: PMID 20626744

266. Fatty Acid Beta Oxidation (C22:1->C20:1), Peroxisomal
   CoA + FAD + H2O + NAD+ + 13-Docosenoyl Coenzyme A => acetyl-CoA + FADH2 + H+ + NADH + 11-Eicosenoyl Coenzyme A  (peroxisome)
   Genes: ACAA1 and EHHADH and HSD17B4 and ACOX1
   Evidence: PMID 20626744

267. Fatty Acid Beta Xoidation (C20:1->C18:1), Peroxisomal
   CoA + FAD + H2O + NAD+ + 11-Eicosenoyl Coenzyme A => acetyl-CoA + FADH2 + H+ + NADH + 9-Octadecenoyl Coenzyme A  (peroxisome)
   Genes: ACAA1 and EHHADH and HSD17B4 and ACOX1
   Evidence: PMID 20626744, 3821403

268. Fatty Acid Beta Xoidation (C18:1->C16:1), Peroxisomal
   CoA + FAD + H2O + NAD+ + 9-Octadecenoyl Coenzyme A => 7-hexadecenoyl-CoA + acetyl-CoA + FADH2 + H+ + NADH  (peroxisome)
   Genes: ACAA1 and EHHADH and HSD17B4 and ACOX1
   Evidence: PMID 10709653, 11296696, 11330072, 16766224, 3821403

269. Fatty Acid Beta Xoidation (C16:1->C14:1), Peroxisomal
   7-hexadecenoyl-CoA + CoA + FAD + H2O + NAD+ => 5-tetradecenoyl-CoA + acetyl-CoA + FADH2 + H+ + NADH  (peroxisome)
   Genes: ACAA1 and EHHADH and HSD17B4 and ACOX1
   Evidence: PMID 10709653, 11296696, 11330072, 16766224

270. Fatty Acid Beta Xoidation (C14:1->C12:1), Peroxisomal
   5-tetradecenoyl-CoA + CoA + FAD + H2O + NAD+ => (3Z)-dodecenoyl-CoA + acetyl-CoA + FADH2 + H+ + NADH  (peroxisome)
   Genes: ACAA1 and EHHADH and HSD17B4 and ACOX1
   Evidence: PMID 10709653, 11296696, 11330072, 16766224

271. Succ->C4Dcc
   L-carnitine + succinyl-CoA <=> CoA + Succinyl Carnitine  (cytosol)
   Genes: CPT1A or CPT1C or CPT1B
   Evidence: PMID 15060085

272. Fatty Acid Beta Oxidation (C5->C5Oh), Mitochondrial
   3-methylcrotonyl-CoA + H2O => 3-Hydroxyisovaleryl Coenzyme A  (mitochondria)
   Genes: AUH
   Evidence: PMID 8582058

273. Transport of 3-Hydroxyisovalerylcoa from Mitochondria into the Cytosol
   3-Hydroxyisovaleryl Coenzyme A [mitochondria] <=> 3-Hydroxyisovaleryl Coenzyme A [cytosol]
   Genes: DBI
   Evidence: PMID 20511713, 11859412, 16908521, 8001684

274. (3-Hydroxyisovalerylcoa->3-Hydroxyisovalerylcarnitine)
   L-carnitine + 3-Hydroxyisovaleryl Coenzyme A <=> CoA + 3-Hydroxy-Isovaleryl Carnitine  (cytosol)
   Genes: CPT1A or CPT1C or CPT1B
   Evidence: PMID 8582058
   Note: http://www.perkinelmergenetics.com/3Hydroxy3MethylglutarylCoALyaseDeficiency.html

275. Fatty Acid Omega Oxidation (W-Ohc16->C16Dc)
   16-hydroxyhexadecanoic acid + H2O + 2 NAD+ => 3 H+ + 2 NADH + Hexadecanediocacid  (cytosol)
   Genes: ALDH3A2 and ADH5
   Evidence: PMID 15060085, 4062873

276. Transport of Hexadecanedioc Acid by Diffusion
   Hexadecanediocacid [cytosol] <=> Hexadecanediocacid [endoplasmic reticulum]
   Evidence: PMID 10331655, 11478366

277. Fatty Acid Activation (C16Dc), Endoplasmatic Reticulum
   ATP + CoA + Hexadecanediocacid => AMP + PPi + Hexadecanedioyl Coenzyme A  (endoplasmic reticulum)
   Genes: ACSL5
   Evidence: PMID 15060085, 4062873

278. Transport of Hexadecanedioyl Coa
   Hexadecanedioyl Coenzyme A [endoplasmic reticulum] <=> Hexadecanedioyl Coenzyme A [cytosol]
   Genes: DBI
   Evidence: PMID 20511713, 11859412, 16908521, 8001684

279. Production of Hexadecanedioylcarnitine
   L-carnitine + Hexadecanedioyl Coenzyme A <=> CoA + Hexadecanedioic Acid Mono-L-Carnitine Ester  (cytosol)
   Genes: CPT1A or CPT1C or CPT1B
   Evidence: PMID 20173117
   Note: Journal of lipid research vol 15(1974)

280. Transport of Hexadecanedioyl Coa
   Hexadecanedioyl Coenzyme A [endoplasmic reticulum] => Hexadecanedioyl Coenzyme A [peroxisome]
   Genes: DBI
   Evidence: PMID 20511713, 11859412, 16908521, 8001684

281. Fatty Acid Beta Oxidation (C16Dc->C14Dc), Peroxisomal
   CoA + FAD + H2O + NAD+ + Hexadecanedioyl Coenzyme A => acetyl-CoA + FADH2 + H+ + NADH + Tetradecanedioyl Coenzyme A  (peroxisome)
   Genes: ACAA1 and EHHADH and HSD17B4 and ACOX1
   Evidence: PMID 15060085, 9827430

282. Fatty Acid Beta Oxidation (C14Dc->C12Dc), Peroxisomal
   CoA + FAD + H2O + NAD+ + Tetradecanedioyl Coenzyme A => acetyl-CoA + FADH2 + H+ + NADH + Dodecanedioyl Coenzyme A  (peroxisome)
   Genes: ACAA1 and EHHADH and HSD17B4 and ACOX1
   Evidence: PMID 15060085, 9827430, 12651823

283. Thioesterification of Dodecanedioyl Coenzyme A for Release into Cytosol
   H2O + Dodecanedioyl Coenzyme A => CoA + H+ + Dodecanedioic Acid  (peroxisome)
   Genes: ACOT8
   Evidence: PMID 15007068, 18538142, 16141203

284. Fatty Acid Beta Oxidation (C12Dc->C10Dc), Peroxisomal
   CoA + FAD + H2O + NAD+ + Dodecanedioyl Coenzyme A => acetyl-CoA + FADH2 + H+ + NADH + Sebacoyl Coenzyme A  (peroxisome)
   Genes: ACAA1 and EHHADH and HSD17B4 and ACOX1
   Evidence: PMID 15060085, 9827430, 20543534

285. Fatty Acid Beta Oxidation (C10Dc->C8Dc)
   CoA + FAD + H2O + NAD+ + Sebacoyl Coenzyme A => acetyl-CoA + FADH2 + H+ + NADH + Suberyl Coenzyme A  (peroxisome)
   Genes: ACAA1 and EHHADH and HSD17B4 and ACOX1
   Evidence: PMID 15060085, 9827430

286. Fatty Acid Beta Oxidation (C8Dc->C6Dc), Peroxisomal
   CoA + FAD + H2O + NAD+ + Suberyl Coenzyme A => acetyl-CoA + FADH2 + H+ + NADH + Adipoyl Coenzyme A  (peroxisome)
   Genes: ACAA1 and EHHADH and HSD17B4 and ACOX1
   Evidence: PMID 15060085, 9827430

287. Production of Adipoyl Carnitine
   L-carnitine + Adipoyl Coenzyme A <=> CoA + Adipoyl Carnitine  (peroxisome)
   Genes: CROT
   Evidence: PMID 15060085, 18264800, 20560540

288. Thioesterification of Adipoyl Coenzyme A for Release into Cytosol
   H2O + Adipoyl Coenzyme A => CoA + H+ + Adipic Acid  (peroxisome)
   Genes: ACOT8
   Evidence: PMID 15007068, 18538142, 16141203

289. Fatty Acid Beta Oxidation (C6Dc->C4Dc), Peroxisomal
   CoA + FAD + H2O + NAD+ + Adipoyl Coenzyme A => acetyl-CoA + FADH2 + H+ + NADH + succinyl-CoA  (peroxisome)
   Genes: ACAA1 and EHHADH and HSD17B4 and ACOX1
   Evidence: PMID 15060085, 9827430

290. Production of Succinyl Carnitine
   L-carnitine + succinyl-CoA <=> CoA + Succinyl Carnitine  (peroxisome)
   Genes: CROT
   Evidence: PMID 15060085, 18264800, 20560540

291. Thioesterification of Succinyl Coenzyme A for Release into Cytosol
   H2O + succinyl-CoA => CoA + H+ + succinate  (peroxisome)
   Genes: ACOT8 or ACOT4
   Evidence: PMID 15007068, 18538142, 16141203

292. Formation of 3-Hydroxy-Adipoyl Coa, EC 1.3.3.6, 4.2.1.17
   FAD + H2O + Adipoyl Coenzyme A => FADH2 + 3-Hydroxy-Adipoyl Coenzyme A  (peroxisome)
   Genes: (EHHADH and ACOX1) or (ECH1 and ACOX1)
   Evidence: PMID 2739576
   Note: https://www.springer.com/gp/book/9789400957800

293. Thioesterification of Suberyl Coenzyme A for Release into Cytosol
   H2O + Suberyl Coenzyme A => CoA + H+ + Suberic Acid  (peroxisome)
   Genes: ACOT8
   Evidence: PMID 15007068, 18538142, 16141203

294. Production of Suberyl Carnitine
   L-carnitine + Suberyl Coenzyme A <=> CoA + Suberyl Carnitine  (peroxisome)
   Genes: CROT
   Evidence: PMID 15060085, 18264800, 20560540

295. Formation of 3-Hydoxy-Suberyl Coa, EC 1.3.3.6, 4.2.1.17
   FAD + H2O + Suberyl Coenzyme A => FADH2 + 3-Hydoxy-Suberyl Coenzyme A  (peroxisome)
   Genes: (EHHADH and ACOX1) or (ECH1 and ACOX1)

296. Production of Sebacoyl Carnitine
   L-carnitine + Sebacoyl Coenzyme A <=> CoA + Sebacoyl Carnitine  (peroxisome)
   Genes: CROT
   Evidence: PMID 15060085, 18264800, 20560540

297. Thioesterification of Sebacoylcoa for Release into Cytosol
   H2O + Sebacoyl Coenzyme A => CoA + H+ + Sebacicacid  (peroxisome)
   Genes: ACOT8
   Evidence: PMID 15007068, 18538142, 16141203

298. Formation of 3-Hydroxy-Sebacoyl Coa, EC 1.3.3.6, 4.2.1.17
   FAD + H2O + Sebacoyl Coenzyme A => FADH2 + 3-Hydroxy-Sebacoyl Coenzyme A  (peroxisome)
   Genes: (EHHADH and ACOX1) or (ECH1 and ACOX1)
   Evidence: PMID 8295400, 14708889, 1444166

299. Production of Dodecanedioyl Carnitine
   L-carnitine + Dodecanedioyl Coenzyme A <=> CoA + Dodecanedioyl Carnitine  (peroxisome)
   Genes: CROT
   Evidence: PMID 15060085, 18264800, 20560540

300. Fatty Acid Beta Oxidation Trans (C18:2->C16:2), Mitochondrial
   (6Z,9Z)-octadecadienoyl-CoA + CoA + FAD + H2O + NAD+ => acetyl-CoA + FADH2 + H+ + NADH + Trans7,10-Hexadecadienoyl Coenzyme A  (mitochondria)
   Genes: ACADVL and HADHA and HADHB
   Evidence: PMID 20195903, 20490924, 17143551

301. Fatty Acid Beta Oxidation (C16:2->C16:2Oh), Mitochondrial
   FAD + H2O + Trans7,10-Hexadecadienoyl Coenzyme A => FADH2 + 3-Hydroxy Trans7,10-Hexadecadienoyl Coenzyme A  (mitochondria)
   Genes: ACADVL and HADHA
   Evidence: PMID 21281499

302. Transport of 3-Hydroxy Trans7, 10-Hexadecadienoylcoa from Mitochondria into Cytosol
   3-Hydroxy Trans7,10-Hexadecadienoyl Coenzyme A [mitochondria] <=> 3-Hydroxy Trans7,10-Hexadecadienoyl Coenzyme A [cytosol]
   Genes: DBI
   Evidence: PMID 20511713, 11859412, 16908521, 8001684

303. Production of 3-Hydroxy Hexadecadienoyl Carnitine
   L-carnitine + 3-Hydroxy Trans7,10-Hexadecadienoyl Coenzyme A <=> CoA + 3-Hydroxy Trans7,10-Hexadecadienoyl Carnitine  (cytosol)
   Genes: CPT1A or CPT1C or CPT1B
   Evidence: PMID 21281499

304. Fatty Acid Beta Oxidation Trans (C16:2->C14:2), Mitochondrial
   CoA + FAD + H2O + NAD+ + Trans7,10-Hexadecadienoyl Coenzyme A => acetyl-CoA + FADH2 + H+ + NADH + Trans5,8Tetradecadienoyl Coenzyme A  (mitochondria)
   Genes: ACADVL and HADHA and HADHB
   Evidence: PMID 20195903, 20490924, 17143551

305. Fatty Acid Beta Oxidation (C14:2->C14:2Oh), Mitochondrial
   FAD + H2O + Trans5,8Tetradecadienoyl Coenzyme A => FADH2 + 3-Hydroxy Trans5,8Tetradecadienoyl Coenzyme A  (mitochondria)
   Genes: ACADVL and HADHA
   Evidence: PMID 21281499

306. Transport of 3-Hydroxytetradeca Dienoyl Coenzyme A from Mitochondria into Cytosol
   3-Hydroxy Trans5,8Tetradecadienoyl Coenzyme A [mitochondria] <=> 3-Hydroxy Trans5,8Tetradecadienoyl Coenzyme A [cytosol]
   Genes: DBI
   Evidence: PMID 20511713, 11859412, 16908521, 8001684

307. Production of 3-Hydroxytetradeca Dienoyl Carnitine
   L-carnitine + 3-Hydroxy Trans5,8Tetradecadienoyl Coenzyme A <=> CoA + 3-Hydroxy Trans5,8Tetradecadienoyl Carnitine  (cytosol)
   Genes: CPT1A or CPT1C or CPT1B
   Evidence: PMID 21281499

308. Fatty Acid Beta Oxidation Trans (C14:2->C12:2), Mitochondrial
   CoA + FAD + H2O + NAD+ + Trans5,8Tetradecadienoyl Coenzyme A => acetyl-CoA + FADH2 + H+ + NADH + Trans3,6Dodecadienoyl Coenzyme A  (mitochondria)
   Genes: ACADVL and HADHA and HADHB
   Evidence: PMID 20195903, 20490924, 17143551

309. Isomerization Trans (C12:2), Mitochondrial
   Trans3,6Dodecadienoyl Coenzyme A => Trans2,6Dodecadienoyl Coenzyme A  (mitochondria)
   Genes: ECI1
   Evidence: PMID 15351645

310. Fatty Acid Beta Oxidation Trans (C12:2->C10:1), Mitochondrial
   CoA + H2O + NAD+ + Trans2,6Dodecadienoyl Coenzyme A => acetyl-CoA + H+ + NADH + Trans4Decenoyl Coenzyme A  (mitochondria)
   Genes: ECHS1 and HADH and ACAA2
   Evidence: PMID 20195903, 20490924, 17143551

311. Fatty Acid Beta Oxidation Trans (C10:1->C10:2), Mitochondrial
   FAD + Trans4Decenoyl Coenzyme A => FADH2 + Cis2Trans4Decadienoyl Coenzyme A  (mitochondria)
   Genes: ACADM
   Evidence: PMID 15337167

312. Fatty Acid Beta Oxidation Trans (C10:2->C10:1), Mitochondrial
   H+ + NADPH + Cis2Trans4Decadienoyl Coenzyme A => NADP+ + trans-3-decenoyl-CoA  (mitochondria)
   Genes: DECR1
   Evidence: PMID 7818482

313. Hydrolysis of Trans7, 10-Hexadecadienoylcoa to 7Z, 10Z-Hexadecadienoic Acid, EC 3.1.2.2
   H2O + Trans7,10-Hexadecadienoyl Coenzyme A => CoA + H+ + 7Z,10Z-Hexadecadienoic Acid  (mitochondria)
   Genes: ACOT7 or ACOT8 or ACOT13 or ACOT2
   Evidence: PMID 11755680

314. Transport of Glutaryl Coenzyme A from Mitochondria into Cytosol
   glutaryl-CoA [mitochondria] <=> glutaryl-CoA [cytosol]
   Genes: DBI
   Evidence: PMID 20511713, 11859412, 16908521, 8001684

315. Production of Glutaryl Carnitine
   H+ + L-carnitine + glutaryl-CoA <=> CoA + Glutaryl Carnitine  (cytosol)
   Genes: CPT1A or CPT1C or CPT1B
   Evidence: PMID 16602100
   Note: http://www.perkinelmergenetics.com/GlutaricAcidemiaTypeI.html

316. Transport of Isovaleryl Coenzyme A from Mitochondria into Cytosol
   isovaleryl-CoA [mitochondria] => isovaleryl-CoA [cytosol]
   Genes: DBI
   Evidence: PMID 20511713, 11859412, 16908521, 8001684

317. Production of Isovalerylcarnitine
   L-carnitine + isovaleryl-CoA <=> CoA + Isovaleryl Carnitine  (cytosol)
   Genes: CPT1A or CPT1C or CPT1B
   Evidence: PMID 20807522, 20591710

318. Uptake of Vaccenic Acid
   ATP [cytosol] + cis-vaccenic acid [extracellular] + CoA [cytosol] => AMP [cytosol] + PPi [cytosol] + 11-Octadecenoyl Coenzyme A [cytosol]
   Genes: SLC27A5 or SLC27A6 or SLC27A1 or SLC27A2 or SLC27A3 or SLC27A4
   Evidence: PMID 16868315, 17901542, 16357361, 17495600

319. Transport of 11-Octadecenoyl Carnitine into the Mitochondrial Matrix
   L-carnitine + 11-Octadecenoyl Coenzyme A <=> CoA + 11-Octadecenoyl Carnitine  (cytosol)
   Genes: CPT1A or CPT1C or CPT1B
   Evidence: PMID 10856709, 9063439, 11257506

320. Transport of 11-Octadecenoyl Carnitine into the Mitochondrial Matrix
   11-Octadecenoyl Carnitine [cytosol] <=> 11-Octadecenoyl Carnitine [mitochondria]
   Genes: SLC25A20
   Evidence: PMID 10856709, 9063439, 11257506

321. Hexanoyl-CoA hydrolase, EC 3.1.2.2
   H2O + hexanoyl-CoA => CoA + H+ + hexanoic acid  (cytosol)
   Genes: ACOT12
   Evidence: PMID 8371066
   Note: https://www.springer.com/gp/book/9789400957800

322. Dehydrogenation of Heptadecanoyl Coa, EC 1.3.8.8
   FAD + heptadecanoyl-CoA => FADH2 + Trans-Delta-2-Heptadecanoyl Coenzyme A  (mitochondria)
   Genes: ACADL
   Note: Harpers illustrated Biochemistry (2009) 28th edition ISBN:9781282335806

323. Hydrolysis of Heptadecenoyl Coa, EC 3.1.2.2
   H2O + Trans-Delta-2-Heptadecanoyl Coenzyme A => CoA + H+ + Trans-Delta-2-Heptadecanoic Acid  (mitochondria)
   Genes: ACOT7 or ACOT8 or ACOT13 or ACOT2
   Evidence: PMID 11755680

324. Hydrolysis of Trans, Cis, Cis-2, 11, 14-Eicosatrienoyl Coenzyme A to Trans, Cis, Cis-2, 11, 14-Eicosatrienoic Acid, EC 3.1.2.2
   H2O + trans,cis,cis-2,11,14-eicosatrienoyl-CoA => CoA + H+ + Trans,Cis,Cis-2,11,14-Eicosatrienoic Acid  (cytosol)
   Genes: ACOT7 or ACOT13 or ACOT11
   Evidence: PMID 11755680

325. Fatty Acid Beta Oxidation (C13->C11), Mitochondrial
   CoA + FAD + H2O + NAD+ + tridecanoyl-CoA => acetyl-CoA + FADH2 + H+ + NADH + undecanoyl-CoA  (mitochondria)
   Genes: ACADVL and HADHA and HADHB
   Evidence: PMID 18391478

326. Fatty Acid Beta Oxidation (C11->C9), Mitochondrial
   CoA + FAD + H2O + NAD+ + undecanoyl-CoA => acetyl-CoA + FADH2 + H+ + NADH + nonanoyl-CoA  (mitochondria)
   Genes: ACADM and ECHS1 and HADH and ACAA2
   Evidence: PMID 18391478

327. Fatty Acid Beta Oxidation (C9->C7), Mitochondrial
   CoA + FAD + H2O + NAD+ + nonanoyl-CoA => acetyl-CoA + FADH2 + H+ + heptanoyl-CoA + NADH  (mitochondria)
   Genes: ACADM and ECHS1 and HADH and ACAA2
   Evidence: PMID 18391478

328. Fatty Acid Beta Oxidation (C7->C5), Mitochondrial
   CoA + FAD + H2O + heptanoyl-CoA + NAD+ => acetyl-CoA + FADH2 + H+ + NADH + pentanoyl-CoA  (mitochondria)
   Genes: ACADM and ECHS1 and HADH and ACAA2
   Evidence: PMID 18391478

329. Fatty Acid Beta Oxidation (C5->C3), Mitochondrial
   CoA + FAD + H2O + NAD+ + pentanoyl-CoA => acetyl-CoA + FADH2 + H+ + NADH + propanoyl-CoA  (mitochondria)
   Genes: ACADS and ECHS1 and HADH and ACAA2
   Evidence: PMID 10200137